1419876.0 (lanl/friendlyNets): Pantothenate and CoA biosynthesis
Organism: Blastomonas sp. CACIA14H2
12 reactions and 8 genes.
The model file names no subsystems; reactions are grouped by the subsystem or pathway that their identifiers have in BiGG, VMH, KEGG or MetaCyc, so a group may be only a fragment of its pathway.

- apo-ACP + CoA <=> Adenosine 3-5-bisphosphate + ACP in the cytosol. CoA:apo-[acyl-carrier-protein] pantetheinephosphotransferase (EC 2.7.8.-, 2.7.8.7), encoded by ESZ87991.1.
- PAN + ATP => ADP + H+ + 4-phosphopantothenate in the cytosol. ATP:pantothenate 4'-phosphotransferase (EC 2.7.1.33), encoded by ESZ87465.1.
- CTP + 4-phosphopantothenate + L-Cysteine => (R)-4'-Phosphopantothenoyl-L-cysteine + PPi + CMP + 2 H+ in the cytosol. (R)-4'-Phosphopantothenate:L-cysteine ligase (EC 6.3.2.5), encoded by ESZ88412.1.
- H+ + (R)-4'-Phosphopantothenoyl-L-cysteine => CO2 + Phosphopantetheine in the cytosol. N-[(R)-4'-Phosphopantothenoyl]-L-cysteine carboxy-lyase (EC 4.1.1.36), encoded by ESZ88412.1.
- Phosphopantetheine + ATP => PPi + Dephospho-CoA in the cytosol. ATP:pantetheine-4'-phosphate adenylyltransferase (EC 2.7.7.3), encoded by ESZ87148.1.
- Dephospho-CoA + ATP => ADP + CoA + H+ in the cytosol. ATP:dephospho-CoA 3'-phosphotransferase (EC 2.7.1.24), encoded by ESZ85696.1.
- ATP + L-Cysteine + 4-phosphopantothenate => PPi + AMP + 2 H+ + (R)-4'-Phosphopantothenoyl-L-cysteine in the cytosol. (R)-4'-Phosphopantothenate:L-cysteine ligase (EC 6.3.2.5, 6.3.2.51), encoded by ESZ88412.1.
- N-Pantothenoylcysteine + ATP => ADP + H+ + (R)-4'-Phosphopantothenoyl-L-cysteine in the cytosol. ATP:pantothenate 4'-phosphotransferase (EC 2.7.1.33), encoded by ESZ87465.1.
- Pantetheine + ATP => ADP + H+ + Phosphopantetheine in the cytosol. ATP:pantothenate 4'-phosphotransferase (EC 2.7.1.33, 2.7.1.34), encoded by ESZ87465.1.
- ALCTT + NADPH + H+ <=> NADP + 2,3-Dihydroxy-isovalerate in the cytosol. 2,3-Dihydroxy-3-methylbutanoate:NADP+ oxidoreductase (isomerizing) (EC 1.1.1.86), encoded by ESZ86573.1.
- 2,3-Dihydroxy-isovalerate => 3-Methyl-2-oxobutanoate + H2O in the cytosol. 2,3-Dihydroxy-3-methylbutanoate hydro-lyase (EC 4.2.1.9), encoded by ESZ85988.1.
- H2O + 3-Methyl-2-oxobutanoate + 5-10-Methylenetetrahydrofolate <=> 2-Dehydropantoate + Tetrahydrofolate in the cytosol. 5,10-Methylenetetrahydrofolate:3-methyl-2-oxobutanoate hydroxymethyltransferase (EC 2.1.2.11), encoded by ESZ86925.1.

Genes: ESZ88412.1, ESZ85988.1, ESZ85696.1, ESZ87148.1, ESZ87991.1, ESZ87465.1, ESZ86925.1, ESZ86573.1